One subsystem of E. coli iJR904 (bioasp/meneco-pp), a genome-scale metabolic model of an organism or community that the file does not name: 11 reactions.
The model file names no subsystems; reactions are grouped by the subsystem or pathway that their identifiers have in BiGG, VMH, KEGG or MetaCyc, so a group may be only a fragment of its pathway.

1. Acetyl-CoA:anthranilate acetyltransferase
   Acetyl-CoA + Anthranilate -> N-Acetylanthranilate + CoA  (cytosol)

2. 3-deoxy-D-arabino-heptulosonate 7-phosphate synthetase, EC 2.5.1.54
   D-Erythrose 4-phosphate + H2O + Phosphoenolpyruvate -> Phosphate + 2-Dehydro-3-deoxy-D-arabino-heptonate 7-phosphate  (cytosol)

3. 3-dehydroquinate dehydratase, irreversible, EC 4.2.1.10
   3-Dehydroquinate -> H2O + 3-Dehydroshikimate  (cytosol)

4. Indole-3-glycerol-phosphate synthase, EC 4.1.1.48
   1-(2-Carboxyphenylamino)-1-deoxy-D-ribulose 5-phosphate + H+ -> CO2 + C'-(3-Indolyl)-glycerol 3-phosphate + H2O  (cytosol)

5. Tryptophan synthase (indoleglycerol phosphate), EC 4.1.2.8, 4.2.1.20
   C'-(3-Indolyl)-glycerol 3-phosphate -> Indole + Glyceraldehyde 3-phosphate  (cytosol)

6. Tryptophanase (L-tryptophan), EC 4.1.99.1
   H2O + trp-L <-> Pyruvate + Indole + Ammonium  (cytosol)

7. Tryptophan synthase (indole), EC 4.2.1.122, 4.2.1.20
   Indole + ser-L -> trp-L + H2O  (cytosol)

8. Phenylalanine transaminase, EC 2.6.1.1, 2.6.1.5, 2.6.1.57
   2-Oxoglutarate + phe-L <-> glu-L + Phenylpyruvate  (cytosol)

9. Tyrosine transaminase, EC 2.6.1.1, 2.6.1.5, 2.6.1.57
   2-Oxoglutarate + tyr-L <-> glu-L + 3-(4-Hydroxyphenyl)pyruvate  (cytosol)

10. 3-phosphoshikimate 1-carboxyvinyltransferase, EC 2.5.1.19
   Phosphoenolpyruvate + Shikimate 5-phosphate <-> Phosphate + 5-O-(1-Carboxyvinyl)-3-phosphoshikimate  (cytosol)

11. Chorismate synthase, EC 4.2.3.5
   5-O-(1-Carboxyvinyl)-3-phosphoshikimate -> Phosphate + Chorismate  (cytosol)

Subsystem: Tyrosine, Tryptophan, and Phenylalanine Metabolism